fatty acid elongation -- saturated in an organism or community that the file does not name
Subsystem of Faecimonas_gallistercoris_corn_gapFilled_adapted (ParkinsonLab/Chicken_microbiome), a genome-scale metabolic model of an organism or community that the file does not name. It holds 29 reactions and 1 gene.

1. Butyryl-[acyl-carrier protein]:malonyl-CoA C-acyltransferase(decarboxylating, oxoacyl- and enoyl-reducing) (rxn05322_c0), EC 2.3.1.85, 2.3.1.86
   H+ + NADH + But-2-enoyl-[acyl-carrier protein] -> NAD + Butyryl-ACP  (cytosol)
   Genes: k141_313_29359_27683
   KEGG R04429; MetaNetX MNXR108883

2. butyryl-[acyl-carrier protein]:malonyl-[acyl-carrier-protein] C-acyltransferase (decarboxylating) (rxn05346_c0), EC 2.3.1.85, 2.3.1.86
   H+ + Butyryl-ACP + Malonyl-acyl-carrierprotein- -> CO2 + 3-Oxohexanoyl-[acp] + ACP  (cytosol)
   Genes: k141_313_29359_27683
   KEGG R04952; MetaNetX MNXR109245

3. (3R)-3-Hydroxyhexanoyl-[acyl-carrier-protein]:NADP+ oxidoreductase (rxn05337_c0), EC 2.3.1.85, 2.3.1.86
   NADP + D-3-Hydroxyhexanoyl-[acp] <-> H+ + NADPH + 3-Oxohexanoyl-[acp]  (cytosol)
   Genes: k141_313_29359_27683
   KEGG R04953; MetaNetX MNXR94952

4. Dodecanoyl-[acyl-carrier protein]:malonyl-CoA C-acyltransferase(decarboxylating, oxoacyl- and enoyl-reducing) (rxn05324_c0), EC 2.3.1.85, 2.3.1.86
   H+ + NADH + (2E)-Dodecenoyl-[acp] -> NAD + Dodecanoyl-ACP  (cytosol)
   Genes: k141_313_29359_27683
   KEGG R04724; MetaNetX MNXR109080

5. dodecanoyl-[acyl-carrier-protein]:malonyl-[acyl-carrier-protein] C-acyltransferase (decarboxylating) (rxn05345_c0), EC 2.3.1.85, 2.3.1.86
   H+ + Dodecanoyl-ACP + Malonyl-acyl-carrierprotein- -> CO2 + 3-oxotetradecanoyl-acp + ACP  (cytosol)
   Genes: k141_313_29359_27683
   KEGG R04726; MetaNetX MNXR109082

6. (3R)-3-Hydroxytetradecanoyl-[acyl-carrier-protein]:NADP+ oxidoreductase (rxn05342_c0), EC 2.3.1.85, 2.3.1.86
   NADP + HMA <-> H+ + NADPH + 3-oxotetradecanoyl-acp  (cytosol)
   Genes: k141_313_29359_27683
   KEGG R04566; MetaNetX MNXR94944

7. (3R)-3-Hydroxybutanoyl-[acyl-carrier-protein] hydro-lyase (rxn05330_c0), EC 2.3.1.85, 2.3.1.86
   D-3-Hydroxyhexanoyl-[acp] <-> H2O + (2E)-Hexenoyl-[acp]  (cytosol)
   Genes: k141_313_29359_27683
   KEGG R04954; MetaNetX MNXR94887

8. Hexanoyl-[acyl-carrier protein]:malonyl-CoA C-acyltransferase(decarboxylating, oxoacyl- and enoyl-reducing) (rxn05326_c0), EC 2.3.1.85, 2.3.1.86
   H+ + NADH + (2E)-Hexenoyl-[acp] -> NAD + Hexanoyl-ACP  (cytosol)
   Genes: k141_313_29359_27683
   KEGG R04955; MetaNetX MNXR109246

9. hexanoyl-[acyl-carrier protein]:malonyl-[acyl-carrier-protein] C-acyltransferase (decarboxylating) (rxn05350_c0), EC 2.3.1.85, 2.3.1.86
   H+ + Hexanoyl-ACP + Malonyl-acyl-carrierprotein- -> CO2 + 3-oxooctanoyl-acp + ACP  (cytosol)
   Genes: k141_313_29359_27683
   KEGG R04957; MetaNetX MNXR109248

10. (3R)-3-Hydroxyoctanoyl-[acyl-carrier-protein]:NADP+ oxidoreductase (rxn05341_c0), EC 2.3.1.85, 2.3.1.86
   NADP + (R)-3-Hydroxyoctanoyl-[acyl-carrier protein] <-> H+ + NADPH + 3-oxooctanoyl-acp  (cytosol)
   Genes: k141_313_29359_27683
   KEGG R04536; MetaNetX MNXR94953

11. Hexanoyl-[acyl-carrier protein]:oxoacyl- and enoyl-reducing and thioester-hydrolysing) (rxn05357_c0), EC 2.3.1.86, 2.3.1.85
   H+ + NADPH + (2E)-Hexenoyl-[acp] -> NADP + Hexanoyl-ACP  (cytosol)
   Genes: k141_313_29359_27683
   KEGG R04956; MetaNetX MNXR109247

12. (3R)-3-Hydroxypalmitoyl-[acyl-carrier-protein] hydro-lyase (rxn05332_c0), EC 2.3.1.85, 2.3.1.86
   R-3-hydroxypalmitoyl-acyl-carrierprotein- <-> H2O + (2E)-Hexadecenoyl-[acp]  (cytosol)
   Genes: k141_313_29359_27683
   KEGG R04544; MetaNetX MNXR94881

13. Hexadecanoyl-[acyl-carrier protein]:malonyl-CoA C-acyltransferase(decarboxylating, oxoacyl- and enoyl-reducing) (rxn05328_c0), EC 2.3.1.85, 2.3.1.86
   H+ + NADH + (2E)-Hexadecenoyl-[acp] -> NAD + hexadecanoyl-acp  (cytosol)
   Genes: k141_313_29359_27683
   KEGG R04969; MetaNetX MNXR109258

14. (3R)-3-Hydroxybutanoyl-[acyl-carrier-protein] hydro-lyase (rxn05334_c0), EC 2.3.1.85, 2.3.1.86
   (R)-3-Hydroxyoctanoyl-[acyl-carrier protein] -> H2O + (2E)-Octenoyl-[acp]  (cytosol)
   Genes: k141_313_29359_27683
   KEGG R04537; MetaNetX MNXR94888

15. Octanoyl-[acyl-carrier protein]:malonyl-CoA C-acyltransferase(decarboxylating, oxoacyl- and enoyl-reducing) (rxn05325_c0), EC 2.3.1.85, 2.3.1.86
   H+ + NADH + (2E)-Octenoyl-[acp] -> NAD + Octanoyl-ACP  (cytosol)
   Genes: k141_313_29359_27683
   KEGG R04958; MetaNetX MNXR109249

16. Octanoyl-[acyl-carrier protein]:malonyl-[acyl-carrier-protein] C-acyltransferase (decarboxylating) (rxn05343_c0), EC 2.3.1.85, 2.3.1.86
   H+ + Octanoyl-ACP + Malonyl-acyl-carrierprotein- -> CO2 + 3-oxodecanoyl-acp + ACP  (cytosol)
   Genes: k141_313_29359_27683
   KEGG R04960; MetaNetX MNXR109251

17. (3R)-3-Hydroxydecanoyl-[acyl-carrier-protein]:NADP+ oxidoreductase (rxn05338_c0), EC 2.3.1.85, 2.3.1.86
   H+ + NADPH + 3-oxodecanoyl-acp -> NADP + (R)-3-Hydroxydecanoyl-[acyl-carrier protein]  (cytosol)
   Genes: k141_313_29359_27683
   KEGG R04534; MetaNetX MNXR94941

18. (3R)-3-Hydroxybutanoyl-[acyl-carrier-protein] hydro-lyase (rxn05333_c0), EC 2.3.1.85, 2.3.1.86
   (R)-3-Hydroxydecanoyl-[acyl-carrier protein] <-> H2O + (2E)-Decenoyl-[acp]  (cytosol)
   Genes: k141_313_29359_27683
   KEGG R04535; MetaNetX MNXR94876

19. Decanoyl-[acyl-carrier protein]:malonyl-CoA C-acyltransferase(decarboxylating, oxoacyl- and enoyl-reducing) (rxn05327_c0), EC 2.3.1.85, 2.3.1.86
   H+ + NADH + (2E)-Decenoyl-[acp] -> NAD + Decanoyl-ACP  (cytosol)
   Genes: k141_313_29359_27683
   KEGG R04961; MetaNetX MNXR109252

20. Decanoyl-[acyl-carrier protein]:malonyl-[acyl-carrier-protein] C-acyltransferase (decarboxylating) (rxn05348_c0), EC 2.3.1.85, 2.3.1.86
   H+ + Decanoyl-ACP + Malonyl-acyl-carrierprotein- -> CO2 + 3-oxododecanoyl-acp + ACP  (cytosol)
   Genes: k141_313_29359_27683
   KEGG R04963; MetaNetX MNXR109254

21. (3R)-3-Hydroxydodecanoyl-[acyl-carrier-protein]:NADP+ oxidoreductase (rxn05340_c0), EC 2.3.1.85, 2.3.1.86
   NADP + D-3-Hydroxydodecanoyl-[acp] <-> H+ + NADPH + 3-oxododecanoyl-acp  (cytosol)
   Genes: k141_313_29359_27683
   KEGG R04964; MetaNetX MNXR94942

22. Octanoyl-[acyl-carrier protein]:malonyl-CoA C-acyltransferase(decarboxylating, oxoacyl- and enoyl-reducing and thioester-hydrolysing) (rxn05352_c0), EC 2.3.1.86, 2.3.1.85
   H+ + NADPH + (2E)-Octenoyl-[acp] -> NADP + Octanoyl-ACP  (cytosol)
   Genes: k141_313_29359_27683
   KEGG R04959; MetaNetX MNXR109250

23. (3R)-3-Hydroxypalmitoyl-[acyl-carrier-protein] hydro-lyase (rxn05335_c0), EC 2.3.1.85, 2.3.1.86
   HMA <-> H2O + (2E)-Tetradecenoyl-[acp]  (cytosol)
   Genes: k141_313_29359_27683
   KEGG R04568; MetaNetX MNXR94879

24. Tetradecanoyl-[acyl-carrier protein]:malonyl-CoA C-acyltransferase(decarboxylating, oxoacyl- and enoyl-reducing) (rxn05323_c0), EC 2.3.1.85, 2.3.1.86
   H+ + NADH + (2E)-Tetradecenoyl-[acp] -> NAD + Myristoyl-ACP  (cytosol)
   Genes: k141_313_29359_27683
   KEGG R04966; MetaNetX MNXR109255

25. Tetradecanoyl-[acyl-carrier protein]:malonyl-[acyl-carrier-protein] C-acyltransferase (decarboxylating) (rxn05344_c0), EC 2.3.1.85, 2.3.1.86
   H+ + Myristoyl-ACP + Malonyl-acyl-carrierprotein- -> CO2 + 3-oxohexadecanoyl-acp + ACP  (cytosol)
   Genes: k141_313_29359_27683
   KEGG R04968; MetaNetX MNXR109257

26. (3R)-3-Hydroxypalmitoyl-[acyl-carrier-protein]:NADP+ oxidoreductase (rxn05336_c0), EC 2.3.1.85, 2.3.1.86
   NADP + R-3-hydroxypalmitoyl-acyl-carrierprotein- <-> H+ + NADPH + 3-oxohexadecanoyl-acp  (cytosol)
   Genes: k141_313_29359_27683
   KEGG R04543; MetaNetX MNXR94946

27. (3R)-3-Hydroxybutanoyl-[acyl-carrier protein]:NADP+ oxidoreductase (rxn05339_c0), EC 2.3.1.85, 2.3.1.86
   NADP + (R)-3-Hydroxybutanoyl-[acyl-carrier protein] <-> H+ + NADPH + Acetoacetyl-ACP  (cytosol)
   Genes: k141_313_29359_27683
   KEGG R04533; MetaNetX MNXR94951

28. Acyl-[acyl-carrier-protein]:malonyl-[acyl-carrier-protein] C-acyltransferase (decarboxylating) (rxn05347_c0), EC 2.3.1.85, 2.3.1.86
   H+ + Malonyl-acyl-carrierprotein- + Acetyl-ACP -> CO2 + Acetoacetyl-ACP + ACP  (cytosol)
   Genes: k141_313_29359_27683
   KEGG R04355; MetaNetX MNXR100912

29. Dodecanoyl-[acyl-carrier protein]: malonyl-CoA C-acyltransferase(decarboxylating, oxoacyl- and enoyl-reducing and thioester-hydrolysing) (rxn05355_c0), EC 2.3.1.86, 2.3.1.85
   H+ + NADPH + (2E)-Dodecenoyl-[acp] -> NADP + Dodecanoyl-ACP  (cytosol)
   Genes: k141_313_29359_27683
   KEGG R04725; MetaNetX MNXR109081